One subsystem of Escherichia_18 (cgj-tang/MAMBO_MCMC_run), a genome-scale metabolic model of an organism or community that the file does not name: 3 reactions and 2 genes.
The model file names no subsystems; reactions are grouped by the subsystem or pathway that their identifiers have in BiGG, VMH, KEGG or MetaCyc, so a group may be only a fragment of its pathway.

- NADP + L-Idonate <-> NADPH + H+ + 5-Dehydrogluconate in the cytosol_0. L-Idonate:NADP oxidoreductase (EC 1.1.1.128, 1.1.1.264), encoded by kb|g.1445.peg.3012.
- NAD + L-Idonate <-> NADH + H+ + 5-Dehydrogluconate in the cytosol_0. L-Idonate:NAD oxidoreductase (EC 1.1.1.264, 1.1.1.366), encoded by kb|g.1445.peg.3012.
- NADP + GLCN <-> NADPH + H+ + 5-Dehydrogluconate in the cytosol_0. D-Gluconate:NADP+ 5-oxidoreductase (EC 1.1.1.69), encoded by kb|g.1445.peg.3602.

Subsystem: L-idonate degradation